Exchange and demand reactions in an organism or community that the file does not name
Subsystem of P2_D4 (Mvgnu/glyclact), a genome-scale metabolic model of an organism or community that the file does not name. It holds 440 reactions.

Boundary reactions, extracellular space, both ways: (S)-Propane-1,2-diol; 1,4-alpha-D-glucan; 1,5-Diaminopentane; 2',3'-Cyclic AMP; 2',3'-Cyclic CMP; 2',3'-Cyclic GMP; 2',3'-Cyclic UMP; 2,3-diaminopropionate; 2,5-diketo-D-gluconate; Meso-2,6-Diaminoheptanedioate; 2-Aminoethylphosphonate; 2-Dehydro-3-deoxy-D-gluconate; 2 Hydroxymethyl phenol; N 2 methyl 3 5 dinitrophenyl 4 methyl 3 5 dinitroaniline; 2-Oxobutanoate; D-Glycerate 2-phosphate; 2-Phosphoglycolate; 3,4-Dihydroxybenzoate; 3,4-Dihydroxyphenylacetaldehyde; N N bis 3 5 dinitrotolyl amine; 3 AMP; 3 CMP; Guanosine 3 phosphate; 3-hydroxycinnamic acid; 3 Hydroxyphenylacetic acid C8H8O3; 3-(3-hydroxy-phenyl)propionate; 3-Methylbutanoic acid; 3-Phospho-D-glycerate; 3 UMP; 4-Aminobutanoate; 4-aminobenzoyl-glutamate; 4-Hydroxy-benzyl alcohol; 4-Hydroxybenzaldehyde; 4-Hydroxybenzoate; 4 Hydroxyphenylacetic acid C8H8O3; 4-Hydroxyphenylacetaldehyde; 4-Hydroxyphenylacetate; 4-Hydroxy-L-threonine; 5-Dehydro-D-gluconate; 5-Methylthio-D-ribose; 6 Aminopenicillanic acid; L-alanine-D-glutamate-meso-2,6-diaminoheptanedioate-D-alanine; L-alanine-D-glutamate-meso-2,6-diaminoheptanedioate; L-alanine-D-glutamate; L-alanine-L-glutamate; L-Cysteate; 3 Hydroxydodecanoic 6 en acid; 4-aminobenzoate-glutamate; L Arabinitol; Acetate; Acetoacetate; Acetaldehyde; Acetone; N-Acetyl-D-galactosamine 1-phosphate; N-Acetyl-D-galactosamine; N-Acetyl-D-glucosamine 1-phosphate; N-Acetyl-D-glucosamine; N-Acetyl-D-mannosamine; N-Acetylmuramate; N-Acetylneuraminate; Cis-Aconitate; O-Acetyl-L-serine; R Acetoin; Acetamide; Adenine; Adenosine; Silver; Agmatine; 2-Oxoglutarate; Beta-Alanine; Ala L asp L; Ala L glu L; Ala-L-Thr-L; D-Alanine; L-Alanine; Ala-Gln; Ala-His; Ala-Leu; D-Alanyl-D-alanine; L-alanylglycine; L alaninylhistidine; L alaninylleucine; L alaninylthreonine; L alaninyltryptophan; D-Allose; Allantoin; AMP; N-Acetyl-D-glucosamine(anhydrous)N-Acetylmuramic acid; Ampicillin; D Arabinose; L-Arabinose; Arbutin; L-Arginine; L-Ascorbate; L-Asparagine; Arsenite; Arsenate; L-Aspartate; R R 2 3 Butanediol; Biotin; Butanol; Butyrate (n-C4:0); Butanesulfonate; Benzoate; Benzaldehyde; Benzyl alcohol; Calcium; Cadmium; Cellobiose; Cys Gly; Choline; Choline sulfate; N,N'-diacetylchitobiose; Citrate; Chloride; Chloramphenicol; Carboxymycobactin T (R=8 carbon, final carbon is carboxyl group); CMP; CO2; Co2+; Creatine cytosol; L-Carnitine; Chromate; Cytosine; Copper; Cu+; Hydrogen cyanide; D-Cysteine; L-Cysteine; Cytidine; Deoxyadenosine; DAMP; Decanoate (n-C10:0); DCMP; Deoxycytidine; Dodecanoate (n-C12:0); DGMP; Deoxyguanosine; DIMP C10H12N4O7P; Deoxyinosine; Dimethyl sulfide; Dimethyl sulfoxide; Dopamine; Doxorubicin; Deoxyribose; DTMP; DUMP; Deoxyuridine; 1-deoxy-D-xylulose; D-Xylonate.

Boundary reactions, extracellular space, both ways: Enterochelin; Ethanolamine; Ethanesulfonate; Ethanol; D-Fructose 6-phosphate; Flavin adenine dinucleotide oxidized; Formaldehyde; Iron(III) chelated carboxymycobactin T (R=8 carbon, final carbon is carboxyl group); Fe2+; Iron (Fe3+); Fe(III)dicitrate; 2-3-dihydroxybenzoylserine trimer-Fe-III; Ferric 2,3-dihydroxybenzoylserine; Ferrypyoverdine P putida KT2440 specific; Fe-enterobactin; Generic ferrioxamine-Fe-III; Ferroxamine minus Fe(3); FMN C17H19N4O9P; Formate; D-Fructose; Fructoselysine; D-Fructuronate; L-Fucose; Fumarate; Fusidic acid; D-Glucose 1-phosphate; Sn-Glycero-3-phosphocholine; Sn-Glycero-3-phosphoethanolamine; Glycerophosphoglycerol; Sn-Glycero-3-phospho-1-inositol; Glycerophosphoserine; D-Glucose 6-phosphate; Alpha-D-Galactose 1-phosphate; Beta D-Galactose; D-Galactose; D Galactosamine C6H13NO5; D-Galactarate; D-Galactonate; L-Galactonate; Galactitol; D-Galacturonate; D-Glucosamine 6-phosphate; D-Glucosamine; Gamma-butyrobetaine; GDP; D-Glucose; Alpha D-glucose; D Gluconate; D-Gluconate; D-Glucarate; D-Glucuronate 1-phosphate; D-Glucuronate; L-Glutamine; L-Glutamate; Gly asn L; Gly asp L; Gly-Cys; Glycine; Gly-Gln; Gly glu L; Gly-Leu; Gly-Met; Gly-Phe; Gly pro L C7H12N2O3; Gly-Tyr; D-Glyceraldehyde; Glycine betaine; Glycerol 2-phosphate; Glycerol 3-phosphate; (R)-Glycerate; Glycerol; Glycolate; L glycinylglutamine; L glycinylglutamate; Glycylglycine; Glycine-glycine-glutamine tripeptide; L Glycinylmethionine; Glycylphenylalanine; L glycinylserine; GMP; Guanosine; Reduced glutathione; GTP; Guanine; L-gulonate; Hydrogen; Hydrogen peroxide; H2O; Hydrogen sulfide; H+; Hydroxylamine; Bicarbonate; Hexadecanoate (n-C16:0); Hexadecenoate (n-C16:1); Mercury charged 2; L-Histidine; L histidinylglycine; L histidinylhistidine; L-Homoserine; Hydroquinone; Hexanoate (n-C6:0); Hypoxanthine; Isobutyrate; Isocitrate; L-Idonate; L-Isoleucine; IMP; Indole 3 acetate; Indole; Myo-Inositol; Inosine; Isethionic acid; Iron bound extracellular staphyloferrin A; Iron bound extracellular staphyloferrin B; Isethionate; Potassium; D-Lactate; L-Lactate; Lactose; L-Leucine; Leucylleucine; Lipoate; D-Lysine; L-Lysine; Lysine-glutamine-glycine tripeptide; L-Lyxose; M-Xylene; Alpha Methyl D glucoside; D-Malate; L-Malate; Maltose; Maltoheptaose; Maltohexaose; Maltopentaose; Maltotriose; Maltotetraose; D-Mannose 1-phosphate; D-Mannose 6-phosphate; D-Mannose; 2(alpha-D-Mannosyl)-D-glycerate; Beta Methylglucoside; Melibiose; Methanol; Met L ala L C8H16N2O3S; D-Methionine; L-Methionine; 1-O-methyl-Beta-D-glucuronate; L methionine R oxide; L Methionine S oxide; L-methionine-R-sulfoxide.

Boundary reactions, extracellular space, both ways: L-Methionine Sulfoxide; Magnesium; S-Methyl-L-methionine; Manganese; D-Mannitol 1-phosphate; D-Mannitol; Molybdate; Methanesulfonate; (2R,4S)-2-methyl-2,3,3,4-tetrahydroxytetrahydrofuran; Nitrogen; Nitrous oxide; Sodium; Nicotinate; Ammonium; Nickel; NMN; Nitrite; Nitrate; Nitric oxide; Novobiocin; O2; Superoxide anion; Oxaloacetate; Octadecanoate (n-C18:0); Octadecenoate (n-C18:1); Octanoate (n-C8:0); D-Ornithine; Ornithine; Orotate; Oxalate; P-methyltoluene; Phenylacetic acid; Phenylacetaldehyde; Phenethylamine; Penicillin G C16H18N2O4S; Phosphoenolpyruvate; L-Phenylalanine; Protoheme; Phosphate; Pimelate; (R)-Pantothenate; Propionate (n-C3:0); Propanal; Propanoyl phosphate; Phosphonate; Phenylpropanoate; Phosphonate; L-Proline; L-Prolinylglycine; O-Phospho-L-serine; Pseudouridine; Pentanoate; Putrescine; Pyridoxamine; Pyridoxal; Pyridoxine; Pyoverdine P putida specific; Pyruvate; Quinate; Alpha-D-Ribose 5-phosphate; Raffinose; Ribitol; D-Ribose; L-Rhamnose; N Ribosylnicotinamide; Sulfur; Salmochelin-S2; Salmochelin-S4-Fe-III; Salicin; D-Sorbitol; Selenate; D-Serine; L-Serine; Serine-glutamine-glycine tripeptide; Siroheme; Shikimate; Selenite; Sulfite; Sulfate; Spermidine; Staphyloferrin A; Staphyloferrin B; Succinate; Sucrose; Sulfoacetate; D-Tagatose; D-tartrate; L-tartrate; Taurine; Thiocyanate; Tetrathionate; Thiamin; L-Threonine; L-Threonine O-3-phosphate; Thymine; Thymidine; Trimethylamine; Trimethylamine N-oxide; 2 4 6 Trinitrotoluene; Toluene; Trehalose; L-Tryptophan; Thiosulfate; Tetradecanoate (n-C14:0); Tetradecenoate (n-C14:1); Tetracycline; Tyramine; L-Tyrosine; Phosphotyrosine; UDP-N-acetyl-3-O-(1-carboxyvinyl)-D-glucosamine; UDP-N-acetyl-D-glucosamine; Undecaprenyl phosphate; UDP-N-acetyl-D-galactosamine; UDPglucose; UDPgalactose; UDP-D-glucuronate; UMP; Uracil; Urate; Urea; Uridine; L-Valine; Vanillin; Vanillate; Xanthine; Xanthosine 5'-phosphate; Xanthosine; D-Xylose; Xylan (4 backbone units, 1 glcur side chain); Xylobiose; L-Xylulose; Zinc.

Boundary reactions, cytosol, leaves the system: 2-Octaprenyl-6-hydroxyphenol; P-Cresol; 5'-deoxyribose; Aminoacetaldehyde; S-Adenosyl-4-methylthio-2-oxobutanoate; Heme O C49H56FeN4O5; Lipoate (protein bound); Siroheme.